Path2Models BMID000000142296: Vitamin B6 metabolism
Organism: Streptococcus suis SS12
8 reactions and 4 genes.
The model assigns no subsystems; reactions are grouped by the KEGG pathway of their KEGG reaction, so a group may be only a fragment of its pathway. Arrows are two-way because the pipeline did not curate directions.

1. ATP:pyridoxal 5'-phosphotransferase (MNXR4534_i), EC 2.7.1.35
   H(+) + pyridoxamine 5'-phosphate(1-) + ADP <-> ATP + pyridoxaminium(1+)  (intracellular)
   Genes: SSU12_0295 or SSU12_1525
   KEGG R02493

2. pyridoxamine-5'-phosphate phosphohydrolase (MNXR3064_i), EC 3.1.3.74
   H2O + pyridoxamine 5'-phosphate(1-) <-> pyridoxaminium(1+) + phosphate  (intracellular)
   Genes: SSU12_0295 or SSU12_1525
   KEGG R02494

3. ATP:pyridoxine 5'-phosphotransferase (MNXR4539_i), EC 2.7.1.-, 2.7.1.35
   H(+) + pyridoxine 5'-phosphate(2-) + ADP <-> ATP + pyridoxine  (intracellular)
   Genes: SSU12_0295 or SSU12_1525
   KEGG R01909

4. pyridoxine-5'-phosphate phosphohydrolase (MNXR4141_i), EC 3.1.3.74
   H2O + pyridoxine 5'-phosphate(2-) <-> pyridoxine + phosphate  (intracellular)
   Genes: SSU12_0295 or SSU12_1525
   KEGG R01911

5. O-Phospho-4-hydroxy-L-threonine phospho-lyase (adding water) (MNXR239_i), EC 4.2.3.1
   H2O + 4-(phosphonooxy)-L-threonine <-> 4-hydroxy-L-threonine + phosphate  (intracellular)
   Genes: SSU12_0266
   KEGG R05086

6. O-Phospho-4-hydroxy-L-threonine:2-oxoglutarate aminotransferase (MNXR32039_i), EC 2.6.1.52
   2-oxoglutarate + 4-(phosphonooxy)-L-threonine <-> (R)-3-hydroxy-2-oxo-4-(phosphonatoooxy)butanoate + L-glutamate  (intracellular)
   Genes: SSU12_0620
   KEGG R05085

7. ATP:pyridoxal 5'-phosphotransferase (MNXR4538_i), EC 2.7.1.35
   H(+) + pyridoxal 5'-phosphate + ADP <-> ATP + pyridoxal  (intracellular)
   Genes: SSU12_0295 or SSU12_1525
   KEGG R00174

8. pyridoxal-5'-phosphate phosphohydrolase (MNXR4543_i), EC 3.1.3.74
   pyridoxal + phosphate <-> pyridoxal 5'-phosphate + H2O  (intracellular)
   Genes: SSU12_0295 or SSU12_1525
   KEGG R00173